One subsystem of Gut microbiome atlas model msp_0016, a genome-scale metabolic model of Bacteroides plebeius (metagenomic species pangenome msp_0016): 3 reactions.
The model file names no subsystems; reactions are grouped by the subsystem or pathway that their identifiers have in BiGG, VMH, KEGG or MetaCyc, so a group may be only a fragment of its pathway.

1. 1-Alkyl-2-acetyl-sn-glycero-3-phosphocholine acetohydrolase, EC 3.1.1.47
   H2O + 2-Acetyl-1-alkyl-sn-glycero-3-phosphocholine => Acetate + H+ + 1-Alkyl-sn-glycero-3-phosphocholine  (cytosol)

2. Acetyl-CoA:1-alkyl-sn-glycero-3-phosphate 2-O-acetyltransferase, EC 2.3.1.51
   Acyl-CoA + 1-Alkyl-sn-glycero-3-phosphate => CoA + 2-Acyl-1-alkyl-sn-glycero-3-phosphate  (cytosol)

3. Plasmenylethanolamine ethanolamine phosphohydrolase, EC 3.1.4.3
   H2O + H+ + Plasmenylethanolamine => Phosphoethanolamine + 1-Alkenyl-2-acylglycerol  (cytosol)

Subsystem: Ether lipid metabolism